A KEGG organism pathway
Organism: Vibrio cholerae O1 El Tor MS6 (Prokaryotes > Bacteria > other Gammaproteobacteria > Vibrio)
Derived from the reference map by orthology, which does not show that the pathway is active here.

Genes
* MS6_0185: DNA-directed RNA polymerase beta subunit [K03043; EC 2.7.7.6]
* MS6_0186: DNA-directed RNA polymerase beta subunit [K03046; EC 2.7.7.6]
* MS6_2293: DNA-directed RNA polymerase alpha subunit [K03040; EC 2.7.7.6]
* MS6_2424: DNA-directed RNA polymerase omega subunit [K03060; EC 2.7.7.6]

The pathway described above: RNA polymerase - Vibrio cholerae O1 El Tor MS6
KEGG pathway vcs03020
Class: Genetic Information Processing > Transcription
